One subsystem of 947033.5 (emmamglass/ProbioticsAndWomensHealth), a genome-scale metabolic model of Legionella steelei: 11 reactions and 28 genes.
The model file names no subsystems; reactions are grouped by the subsystem or pathway that their identifiers have in BiGG, VMH, KEGG or MetaCyc, so a group may be only a fragment of its pathway.
Gene identifiers with a prefix, such as lcj:NCTC11976_01880, appear to be sequence matches in KEGG and can belong to other species.

reaction | equation | compartment | EC | gene rule | PMID
Acetyl-Coa C-Acyltransferase, Putative / 3-Ketoacyl-Coa Thiolase, Putative | 2 Acetyl-CoA ⇌ Acetoacetyl-CoA + CoA | cytosol | 2.3.1.9 | lcj:NCTC11976_01880 or lcj:NCTC11976_02135 or lcj:NCTC11976_00618 or lfa:LFA_0052 | -
Long-Chain-3-Hydroxyacyl-Coa Dehydrogenase | NAD + (S)-3-Hydroxybutyryl-CoA ⇌ NADH + H+ + Acetoacetyl-CoA | cytosol | 1.1.1.211, 1.1.1.35 | lcj:NCTC11976_02136 or llo:LLO_2331 | -
Glutaryl-CoA:(acceptor) 2,3-oxidoreductase (decarboxylating) | FAD + Glutaryl-CoA + H+ ⇌ Crotonyl-CoA + FADH2 + CO2 | cytosol | 1.3.99.7 | lcj:NCTC11976_01392 | -
Probable Enoyl-Coa Hydratase/Isomerase | H2O + Crotonyl-CoA ⇌ (S)-3-Hydroxybutyryl-CoA | cytosol | 4.2.1.-, 4.2.1.17, 4.2.1.55 | lcj:NCTC11976_01695 or lcj:NCTC11976_02136 or dex:HWD60_13890 or lcj:NCTC11976_01694 | -
(S)-3-Hydroxybutanoyl-CoA 3-epimerase | (S)-3-Hydroxybutyryl-CoA ⇌ (R)-3-Hydroxybutanoyl-CoA | cytosol | 5.1.2.3 | lcj:NCTC11976_02136 | -
Butanoyl-CoA:oxygen 2-oxidoreductase | FAD + Butyryl-CoA ⇌ Crotonyl-CoA + FADH2 | cytosol | 1.3.3.6, 1.3.8.1, 1.3.99.- | ank:AnaeK_3121 or lcj:NCTC11976_01063 or lcj:NCTC11976_02080 or btrm:SAMEA390648701313 or fnu:FN1424 or lpp:lpp0931 | -
Lauroyl-CoA:(acceptor) 2,3-oxidoreductase | FADH2 + (2E)-Dodecenoyl-CoA → Lauroyl-CoA + FAD | cytosol | 1.3.3.6, 1.3.99.-, 1.3.99.13 | ank:AnaeK_3121 or lcj:NCTC11976_01063 or lcj:NCTC11976_02080 or btrm:SAMEA390648701313 | -
Octanoyl-CoA:oxygen 2-oxidoreductase | FADH2 + (2E)-Octenoyl-CoA → Octanoyl-CoA + FAD | cytosol | 1.3.3.6, 1.3.99.-, 1.3.99.13 | ank:AnaeK_3121 or lcj:NCTC11976_01063 or lcj:NCTC11976_02080 or btrm:SAMEA390648701313 | -
Decanoyl-CoA:(acceptor) 2,3-oxidoreductase | FADH2 + (2E)-Decenoyl-CoA → Decanoyl-CoA + FAD | cytosol | 1.3.3.6, 1.3.99.-, 1.3.99.13 | ank:AnaeK_3121 or lcj:NCTC11976_01063 or lcj:NCTC11976_02080 or btrm:SAMEA390648701313 | -
primary_alcohol:NAD+ oxidoreductase | 1-Alcohol + NAD ⇌ RCHO + NADH + H+ | cytosol | 1.1.1.1, 1.1.1.71 | rpc:RPC_2974 or zpr:ZPR_1705 or lcj:NCTC11976_02215 or ret:RHE_CH02884 or lcj:NCTC11976_03006 or std:SPPN_10495 or esi:Exig_1536 or hya:HY04AAS1_1631 | -
Aldehyde:NAD+ oxidoreductase | H2O + NAD + RCHO ⇌ Fatty acid + NADH + 2 H+ | cytosol | 1.2.1.3, 1.2.1.5 | sld:T261_0279 or lcj:NCTC11976_03022 or lcj:NCTC11976_02015 or six:BSY16_73 | -

Genes: lcj:NCTC11976_01880, lcj:NCTC11976_02135, lcj:NCTC11976_00618, lfa:LFA_0052, lcj:NCTC11976_01392, lcj:NCTC11976_01695, lcj:NCTC11976_02136, dex:HWD60_13890, lcj:NCTC11976_01694, ank:AnaeK_3121, lcj:NCTC11976_01063, lcj:NCTC11976_02080, btrm:SAMEA390648701313, fnu:FN1424, lpp:lpp0931, rpc:RPC_2974, zpr:ZPR_1705, lcj:NCTC11976_02215, ret:RHE_CH02884, lcj:NCTC11976_03006, std:SPPN_10495, esi:Exig_1536, hya:HY04AAS1_1631, llo:LLO_2331, sld:T261_0279, lcj:NCTC11976_03022, lcj:NCTC11976_02015, six:BSY16_73

Subsystem: Fatty Acid Degradation